1265.0 (lanl/friendlyNets): Porphyrin and chlorophyll metabolism
Organism: Ruminococcus flavefaciens
17 reactions and 4 genes.
The model file names no subsystems; reactions are grouped by the subsystem or pathway that their identifiers have in BiGG, VMH, KEGG or MetaCyc, so a group may be only a fragment of its pathway.

reaction | equation | compartment | EC | gene rule | PMID
ATP:cob(I)yrinic acid-a,c-diamide Cobeta-adenosyltransferase | Cob(I)yrinate diamide + ATP + H+ => Triphosphate + Adenosyl cobyrinate diamide | cytosol | 2.5.1.17 | MCM1230962.1 | -
(S)-4-Amino-5-oxopentanoate 4,5-aminomutase | 5-Aminolevulinate <=> L-Glutamate1-semialdehyde | cytosol | 5.4.3.8 | MCM1232787.1 | -
ATP:cobinamide Cobeta-adenosyltransferase | Cobinamide + ATP + H+ => Adenosyl cobinamide + Triphosphate | cytosol | 2.5.1.17 | MCM1230962.1 | -
Adenosyl cobinamide kinase | ATP + Adenosyl cobinamide => Adenosyl cobinamide phosphate + ADP + H+ | cytosol | 2.7.1.156 | - | -
Adenosyl cobinamide phosphate guanyltransferase | GTP + Adenosyl cobinamide phosphate => Adenosylcobinamide-GDP + PPi + H+ | cytosol | 2.7.7.62 | - | -
Adenosylcobalamin 5'-phosphate synthase | alpha-Ribazole + Adenosylcobinamide-GDP => H+ + GMP + Calomide | cytosol | 2.7.8.26 | - | -
ATP:cob(I)alamin Co-beta-adenosyltransferase | Cbl + ATP => Calomide + Triphosphate | cytosol | 2.5.1.17 | MCM1230962.1 | -
5-aminolevulinate hydro-lyase (adding 5-aminolevulinate and cyclizing; porphobilinogen-forming) | 2 5-Aminolevulinate => 2 H2O + H+ + Porphobilinogen | cytosol | 4.2.1.24 | - | -
porphobilinogen:(4-[2-carboxyethyl]-3-[carboxymethyl]pyrrol-2-yl)methyltransferase (hydrolysing) | 4 Porphobilinogen + H2O => Hydroxymethylbilane + 4 NH3 | cytosol | 2.5.1.61, 4.3.1.8 | - | -
Hydroxymethylbilane hydro-lyase(cyclizing) | Hydroxymethylbilane => UroporphyrinogenIII + H2O | cytosol | 4.2.1.75 | - | -
S-Adenosyl-L-methionine:uroporphyrin-III C-methyltransferase | 2 S-Adenosyl-L-methionine + UroporphyrinogenIII => 2 S-Adenosyl-homocysteine + H+ + Precorrin 2 | cytosol | 2.1.1.107 | - | -
S-Adenosyl-L-methionine:uroporphyrin-III C-methyltransferase | Precorrin 2 + NAD => Sirohydrochlorin + NADH + 2 H+ | cytosol | 1.3.1.76 | - | -
S-Adenosyl-L-methionine:uroporphyrin-III C-methyltransferase | Sirohydrochlorin + Fe2+ => 2 H+ + Siroheme | cytosol | 4.99.1.4 | - | -
Nicotinate-nucleotide:dimethylbenzimidazole phospho-D-ribosyltransferase | Nicotinate ribonucleotide + Dimethylbenzimidazole => H+ + Niacin + alpha-Ribazole 5'-phosphate | cytosol | 2.4.2.21 | - | -
alpha-ribazole 5-phosphate phosphatase | alpha-Ribazole 5'-phosphate + H2O => alpha-Ribazole + Phosphate | cytosol | 3.1.3.73 | MCM1228777.1 | -
L-Glutamate:tRNA(Glu) ligase (AMP-forming) | tRNA-Glu + ATP + L-Glutamate => L-Glutamyl-tRNA-Glu + PPi + AMP + H+ | cytosol | 6.1.1.17, 6.1.1.24 | MCM1229682.1 or MCM1229682.1 | -
L-glutamate-semialdehyde: NADP+ oxidoreductase(L-glutamyl-tRNA(Glu)-forming) | NADPH + H+ + L-Glutamyl-tRNA-Glu => NADP + L-Glutamate1-semialdehyde + tRNA-Glu | cytosol | 1.2.1.70 | - | -